output_pathwaytools_UTI89 (PaulineGHG/aucomana): pyruvate fermentation to acetate IV
Organism: an organism or community that the file does not name
3 reactions and 9 genes.

reaction | equation | compartment | EC | gene rule | PMID
ACETATEKIN-RXN: acetate kinase | ATP + acetate ⇌ ADP + acetyl phosphate | cytosol | - | (UTI89_C3550) or (UTI89_C2579) | -
PHOSACETYLTRANS-RXN: phosphate acetyltransferase | phosphate + acetyl-CoA ⇌ acetyl phosphate + CoA | cytosol | - | (UTI89_C2782) or (UTI89_C2581) | -
PYRUVFORMLY-RXN: hypothetical protein | formate + acetyl-CoA ⇌ pyruvate + CoA | cytosol | - | (UTI89_C4964) or (UTI89_C0974) or (UTI89_C4542) or (UTI89_C0826) or (UTI89_C3549) | -

Genes: UTI89_C3550, UTI89_C2579, UTI89_C2782, UTI89_C2581, UTI89_C4964, UTI89_C0974, UTI89_C4542, UTI89_C0826, UTI89_C3549